AGORA2 Escherichia coli KTE142: Valine, leucine, and isoleucine metabolism
Organism: Escherichia coli KTE142
32 reactions and 36 genes.

1. acyl-CoA dehydrogenase (Isobutiryl-CoA) (ACOADH2), EC 1.3.8.1
   2 isobutyryl-CoA(4-) + O2 => 2 2-Methylprop-2-enoyl-CoA + 2 H2O  (cytosol)
   Genes: A1YU_RS01690
   MetaNetX MNXR428

2. (2S)-alpha-Leucine 2,3-aminomutase (ALAM)
   L-leucine <=> (3R)-beta-Leucine  (cytosol)
   Genes: A1YU_RS13730

3. dihydroxy-acid dehydratase (2,3-dihydroxy-3-methylbutanoate) (DHAD1), EC 4.2.1.9
   (R)-2,3-Dihydroxy-3-methylbutanoate => 3-methyl-2-oxobutanoate + H2O  (cytosol)
   Genes: 1182722.3.3235.peg
   MetaNetX MNXR68691

4. 3-methyl-2-oxobutanoate synthase (3MOBS), EC 2.3.3.13, 4.1.3.12
   3-Carboxy-3-hydroxy-4-methylpentanoate + CoA + H+ <=> 3-methyl-2-oxobutanoate + Acetyl-CoA + H2O  (cytosol)
   Genes: 1182722.3.3983.peg
   MetaNetX MNXR3135

5. Valine Transaminase (VALTA), EC 2.6.1.42, 2.6.1.6
   2-Oxoglutarate + L-valine <=> 3-methyl-2-oxobutanoate + L-glutamate  (cytosol)
   Genes: 1182722.3.3234_18.peg
   KEGG R01214; MetaNetX MNXR96230

6. Valine-pyruvate aminotransferase, reversible (VPAMTr), EC 2.6.1.66
   Pyruvate + L-valine <=> 3-methyl-2-oxobutanoate + L-alanine  (cytosol)
   Genes: 1182722.3.2980.peg
   MetaNetX MNXR5342

7. Isoleucine Transaminase (ILETA), EC 2.6.1.42
   2-Oxoglutarate + L-isoleucine <=> 3-methyl-2-oxopentanoate + L-glutamate  (cytosol)
   Genes: 1182722.3.3234_18.peg
   Rhea 24804; KEGG R02199; MetaNetX MNXR96228

8. 2-oxoisovalerate dehydrogenase (acylating; 3-methyl-2-oxopentanoate) (OIVD3), EC 1.2.1.25
   3-methyl-2-oxopentanoate + CoA + NAD+ => 2-methylbutanoyl-CoA(4-) + CO2 + NADH  (cytosol)
   MetaNetX MNXR79602

9. (S)-2-methylbutanoyl-CoA:oxygen 2,3-oxidoreductase (ACOAD20), EC 1.3.8.1
   2 2-methylbutanoyl-CoA(4-) + O2 => 2 2-methylcrotonoyl-CoA(4-) + 2 H2O  (cytosol)
   Genes: A1YU_RS01690
   MetaNetX MNXR79601

10. Leucine Transaminase (LEUTA), EC 2.6.1.42, 2.6.1.6, 2.6.1.67
   2-Oxoglutarate + L-leucine <=> 4-methyl-2-oxopentanoate + L-glutamate  (cytosol)
   Genes: 1182722.3.3234_18.peg
   Rhea 18324; KEGG R01090; MetaNetX MNXR96229

11. 2-oxoisovalerate dehydrogenase (acylating; 4-methyl-2-oxopentaoate) (OIVD1r), EC 1.2.1.25
   4-methyl-2-oxopentanoate + CoA + NAD+ <=> CO2 + Isovaleryl-CoA + NADH  (cytosol)
   MetaNetX MNXR3955

12. 3 hydroxyisobutyrate dehydrogenase (HIBD), EC 1.1.1.31
   3-hydroxy-2-methylpropanoate + NAD+ => 2-methyl-3-oxopropanoate + H+ + NADH  (cytosol)
   Genes: A1YU_RS13375 or A1YU_RS05690
   MetaNetX MNXR2960

13. (2R,3S)-3-methylmalate:NAD+ oxidoreductase (IPMD2)
   D-erythro-3-Methylmalate + NAD+ => 2-Oxobutanoate + CO2 + NADH  (cytosol)
   Genes: 1182722.3.3982.peg

14. (S)-2-Aceto-2-hydroxybutanoate pyruvate-lyase (carboxylating) (ACHBPL), EC 2.2.1.6
   2-Oxobutanoate + Hydroxy ethyl Thiamin diphosphate <=> (S)-2-Aceto-2-hydroxybutanoate + Thiamine diphosphate  (cytosol)
   Genes: 1182722.3.3134_7.peg or 1182722.3.3135_6.peg or 1182722.3.3232_6.peg or 1182722.3.3233_7.peg or 1182722.3.3988_6.peg or 1182722.3.3989_7.peg
   MetaNetX MNXR79679

15. (S)-2-Aceto-2-hydroxybutanoate isomerase (2AHBUTI), EC 1.1.1.86, 5.4.99.3
   (S)-2-Aceto-2-hydroxybutanoate <=> (R)-3-Hydroxy-3-methyl-2-oxopentanoate  (cytosol)
   Genes: (A1YU_RS06085 or WP_000024951.1) or (A1YU_RS06085 or WP_000024951.1)
   MetaNetX MNXR76597

16. (R)-2,3-Dihydroxy-3-methylpentanoate:NADP+ oxidoreductase (23DHMPO), EC 1.1.1.86
   (R)-2,3-Dihydroxy-3-methylpentanoate + NADP+ <=> (R)-3-Hydroxy-3-methyl-2-oxopentanoate + H+ + NADPH  (cytosol)
   Genes: (WP_000024951.1 or A1YU_RS06085) or (WP_000024951.1 or A1YU_RS06085)
   MetaNetX MNXR83171

17. ketol-acid reductoisomerase (2-Acetolactate) (KARA2), EC 1.1.1.86
   (S)-2-Aceto-2-hydroxybutanoate + H+ + NADPH <=> (R)-2,3-Dihydroxy-3-methylpentanoate + NADP+  (cytosol)
   Genes: 1182722.3.3238.peg

18. Dihydroxy-acid dehydratase (2,3-dihydroxy-3-methylpentanoate) (DHAD2), EC 4.2.1.9
   (R)-2,3-Dihydroxy-3-methylpentanoate => 3-methyl-2-oxopentanoate + H2O  (cytosol)
   Genes: 1182722.3.3235.peg
   MetaNetX MNXR79704

19. pyruvatethiamin diphosphate acetaldehydetransferase (ACLS_a), EC 2.2.1.6
   H+ + Pyruvate + Thiamine diphosphate => CO2 + Hydroxy ethyl Thiamin diphosphate  (cytosol)
   Genes: ((A1YU_RS06115 or A1YU_RS06585 or A1YU_RS02590) and (A1YU_RS06590 or A1YU_RS02585 or WP_001252744.1 or A1YU_RS06110)) or (A1YU_RS02420 or WP_000003820.1) or WP_000168429.1
   MetaNetX MNXR73600

20. 2-Acetolactate pyruvate-lyase (carboxylating) (ACLS_b), EC 2.2.1.6
   (S)-2-Acetolactate + Thiamine diphosphate <=> Hydroxy ethyl Thiamin diphosphate + Pyruvate  (cytosol)
   Genes: 1182722.3.3134_7.peg or 1182722.3.3135_6.peg or 1182722.3.3232_6.peg or 1182722.3.3233_7.peg or 1182722.3.3988_6.peg or 1182722.3.3989_7.peg
   MetaNetX MNXR70454

21. acetolactate synthase (ACLS), EC 2.2.1.6
   H+ + 2 Pyruvate => (S)-2-Acetolactate + CO2  (cytosol)
   Genes: WP_000168429.1
   MetaNetX MNXR68259

22. (S)-2-Acetolactate isomerase (ALACI), EC 5.4.99.3, 1.1.1.86
   (S)-2-Acetolactate <=> 2-Oxo-3-hydroxyisovalerate  (cytosol)
   Genes: 1182722.3.3238.peg
   MetaNetX MNXR74397

23. ketol-acid reductoisomerase (2,3-dihydroxy-3-methylbutanoate) (KARA3), EC 1.1.1.86
   (R)-2,3-Dihydroxy-3-methylbutanoate + NADP+ <=> 2-Oxo-3-hydroxyisovalerate + H+ + NADPH  (cytosol)
   Genes: 1182722.3.3238.peg
   MetaNetX MNXR74267

24. ketol-acid reductoisomerase (2,3-dihydroxy-3-methylbutanoate) (KARA1), EC 1.1.1.86
   (R)-2,3-Dihydroxy-3-methylbutanoate + NADP+ <=> (S)-2-Acetolactate + H+ + NADPH  (cytosol)
   Genes: 1182722.3.3238.peg
   MetaNetX MNXR69294

25. Lipoamide synthase (LPAMS), EC 1.2.4.1
   S-Acetyldihydrolipoamide + Thiamine diphosphate => Hydroxy ethyl Thiamin diphosphate + lipoamide  (cytosol)
   Genes: WP_000003820.1 or A1YU_RS02420
   MetaNetX MNXR79609

26. 3-isopropylmalate dehydrogenase (EC 1.1.1.85) (IPMDr)
   3-Carboxy-2-hydroxy-4-methylpentanoate + NAD+ <=> 3-Carboxy-4-methyl-2-oxopentanoate + H+ + NADH  (cytosol)
   Genes: 1182722.3.3982.peg
   MetaNetX MNXR3132

27. 2-Oxo-4-methyl-3-carboxypentanoate decarboxylation (OMCDC), EC 1.1.1.85
   3-Carboxy-4-methyl-2-oxopentanoate + H+ => 4-methyl-2-oxopentanoate + CO2  (cytosol)
   MetaNetX MNXR3962

28. 3-isopropylmalate dehydratase (IPPMIa), EC 4.2.1.33
   3-Carboxy-2-hydroxy-4-methylpentanoate <=> 2-Isopropylmaleate + H2O  (cytosol)
   Genes: 1182722.3.3980_16.peg or 1182722.3.3981_15.peg
   MetaNetX MNXR3134

29. 2-isopropylmalate hydratase (IPPMIb), EC 4.2.1.33
   2-Isopropylmaleate + H2O <=> 3-Carboxy-3-hydroxy-4-methylpentanoate  (cytosol)
   Genes: 1182722.3.3980_16.peg or 1182722.3.3981_15.peg
   MetaNetX MNXR3133

30. 2-Methylacetyl-CoA thiolase (MACCOAT), EC 2.3.1.16
   2-methylacetoacetyl-CoA(4-) + CoA => Acetyl-CoA + Propanoyl-CoA  (cytosol)
   Genes: WP_000438735.1 or A1YU_RS13370 or WP_000531990.1 or A1YU_RS05695
   MetaNetX MNXR342

31. Methylmalonyl Coenzyme A Decarboxylase (MMCD), EC 4.1.1.9
   H+ + (S)-methylmalonyl-CoA(5-) => CO2 + Propanoyl-CoA  (cytosol)
   Genes: WP_001570290.1 or A1YU_RS10570
   MetaNetX MNXR74464

32. (2R,3S)-2-methylmalyl-CoA hydro-lyase (2-methylfumaryl-CoA-forming) (MMCOAHL)
   L-erythro-3-Methylmalyl-CoA <=> H2O + H+ + Mesaconyl-CoA  (cytosol)
   Genes: A1YU_RS13375 or A1YU_RS05690

Genes: WP_000024951.1, A1YU_RS06085, 1182722.3.3983.peg, 1182722.3.3134_7.peg, 1182722.3.3135_6.peg, 1182722.3.3232_6.peg, 1182722.3.3233_7.peg, 1182722.3.3988_6.peg, 1182722.3.3989_7.peg, WP_000168429.1, A1YU_RS06115, A1YU_RS06585, A1YU_RS02590, A1YU_RS06590, A1YU_RS02585, WP_001252744.1, A1YU_RS06110, A1YU_RS02420, WP_000003820.1, A1YU_RS01690, 1182722.3.3238.peg, A1YU_RS13730, 1182722.3.3235.peg, A1YU_RS13375, A1YU_RS05690, 1182722.3.3234_18.peg, 1182722.3.3982.peg, 1182722.3.3980_16.peg, 1182722.3.3981_15.peg, WP_000438735.1, A1YU_RS13370, WP_000531990.1, A1YU_RS05695, WP_001570290.1, A1YU_RS10570, 1182722.3.2980.peg